Fructose and mannose metabolism in Staphylococcus aureus M0719
Subsystem of AGORA2 Staphylococcus aureus M0719, a genome-scale metabolic model of Staphylococcus aureus M0719, version 2.01. It holds 6 reactions and 6 genes.

reaction | equation | compartment | EC | gene rule | PMID
FBA2: D-Fructose 1-Phosphate D-Glyceraldehyde-3-Phosphate-Lyase | D-Fructose 1-phosphate <-> Dihydroxyacetone phosphate + D-Glyceraldehyde | cytosol | 4.1.2.13 | U3A_RS04520 | -
HEX4: Hexokinase (D-Mannose:ATP) | ATP + D-Mannose -> ADP + H+ + D-Mannose 6-phosphate | cytosol | 2.7.1.1, 2.7.1.7 | - | -
MAN6PI: Mannose-6-Phosphate Isomerase | D-Mannose 6-phosphate <-> D-Fructose 6-phosphate | cytosol | 5.3.1.8 | U3A_RS07050 or U3A_RS04610 | -
M1PD: mannitol-1-phosphate 5-dehydrogenase | D-Mannitol 1-phosphate + NAD+ <-> D-Fructose 6-phosphate + H+ + NADH | cytosol | 1.1.1.17 | U3A_RS04665 | -
PMANM: Phosphomannomutase | D-Mannose 1-phosphate <-> D-Mannose 6-phosphate | cytosol | 5.4.2.8 | U3A_RS06305 | -
HEX7: Hexokinase (D-Fructose:ATP) | ATP + D-Fructose -> ADP + D-Fructose 6-phosphate + H+ | cytosol | 2.7.1.1, 2.7.1.4 | U3A_RS18000 | -

Genes: U3A_RS04520, U3A_RS18000, U3A_RS04665, U3A_RS07050, U3A_RS04610, U3A_RS06305